One subsystem of blankName (saracardoso/Metabolic_Models), a genome-scale metabolic model of Homo sapiens: 4034 reactions and 586 genes (part 17 of 21).

3195. Transport of phenylacetylglycine
   phenylacetylglycine [cytosol] → phenylacetylglycine [extracellular]
   Evidence: PMID 19072164 Closed in the default model.

3196. Transport of Hexanoate (N-C6:0), Mitochondrial
   Hexanoate (N-C6:0) [mitochondria] → Hexanoate (N-C6:0) [cytosol] Closed in the default model.

3197. Transport of Hexanoate (N-C6:0), Extracellular
   Hexanoate (N-C6:0) [cytosol] → Hexanoate (N-C6:0) [extracellular] Closed in the default model.

3198. Transport of Hexanoate (N-C6:0), Peroxisome
   Hexanoate (N-C6:0) [peroxisome] → Hexanoate (N-C6:0) [cytosol] Closed in the default model.

3199. Intracellular Transport of Pacald
   phenylacetaldehyde [cytosol] → phenylacetaldehyde [mitochondria] Closed in the default model.

3200. Transport of Homocystine
   L-Homocystine [cytosol] ⇌ L-Homocystine [extracellular]

3201. 3-Methoxytyramine Secretion via Secretory Vesicle (ATP Driven)
   3 3-methoxytyramine [cytosol] + 2 ATP [cytosol] + 2 H2O [cytosol] → 2 ADP [cytosol] + 2 H+ [cytosol] + 2 Pi [cytosol] + 3 3-methoxytyramine [extracellular]
   Evidence: PMID 21749716

3202. Homocysteine Transport, Extracellular
   homocysteine [extracellular] ⇌ homocysteine [cytosol]
   Evidence: PMID 21749716

3203. Proton Diffusion
   H+ [extracellular] → H+ [cytosol]
   Evidence: PMID 21749716 Closed in the default model.

3204. Thiamine Monophosphate Transport (Passive - Red Blood Cell)
   thiamin-P [extracellular] → thiamin-P [cytosol]
   Evidence: PMID 21749716 Closed in the default model.

3205. Core4 (Mucin O-Glycan) Export
   core 4 [Golgi apparatus] → core 4 [extracellular]
   Evidence: PMID 25901891

3206. Core5 (Mucin O-Glycan) Export
   core 5 [Golgi apparatus] → core 5 [extracellular]
   Evidence: PMID 25901891 Closed in the default model.

3207. Core7 (Mucin O-Glycan) Export
   core 7 [Golgi apparatus] → core 7 [extracellular]
   Evidence: PMID 25901891 Closed in the default model.

3208. Core8 (Mucin O-Glycan) Export
   core 8 [Golgi apparatus] → core 8 [extracellular]
   Evidence: PMID 25901891 Closed in the default model.

3209. Dst_Antigen (Mucin O-Glycan) Export
   disialyl-T antigen [Golgi apparatus] → disialyl-T antigen [extracellular]
   Evidence: PMID 25901891

3210. De-Fuc Form of Pa6 (W/O Peptide Linkage) Transport, Lysosome to Extracellular
   de-Fuc form of PA6 (wo peptide linkage) [extracellular] → de-Fuc form of PA6 (wo peptide linkage) [cytosol]
   Evidence: PMID 25901891 Closed in the default model.

3211. Stn_Antigen (Mucin O-Glycan) Export
   sialyl-Tn antigen [Golgi apparatus] → sialyl-Tn antigen [extracellular]
   Evidence: PMID 25901891

3212. Transport of F1Alpha, Lysosomal, EC 6.2.1.2
   F1alpha [extracellular] ⇌ F1alpha [lysosome]

3213. Transport of F1Alpha, Golgi Apparatus
   F1alpha [extracellular] ⇌ F1alpha [Golgi apparatus]

3214. MAR08259
   F1alpha [Golgi apparatus] → F1alpha [lysosome] Closed in the default model.

3215. Transport of gncore  1, Golgi Apparatus
   glcnac-alpha-1,4-core 1 [Golgi apparatus] → glcnac-alpha-1,4-core 1 [cytosol] Closed in the default model.

3216. Extracellular Transport of gncore  1
   glcnac-alpha-1,4-core 1 [cytosol] → glcnac-alpha-1,4-core 1 [extracellular] Closed in the default model.

3217. Transport of 3-(4-Hydroxyphenyl)Lactate, Mitochondrial
   4-hydroxyphenyllactate [cytosol] + H+ [cytosol] → H+ [mitochondria] + 4-hydroxyphenyllactate [mitochondria] Closed in the default model.

3218. Transport of 3-Hydroxy-Isobutyrate, Mitochondrial
   3-hydroxyisobutyrate [mitochondria] → 3-hydroxyisobutyrate [cytosol]

3219. Transport of 3-Hydroxy-2-Methylpropanoate, Diffusion, EC 3.1.1.4
   3-hydroxyisobutyrate [cytosol] ⇌ 3-hydroxyisobutyrate [extracellular]

3220. Transport of 3-Hydroxypropionate, Mitochondrial
   hydracrylate [cytosol] ⇌ hydracrylate [mitochondria]

3221. Transport of N-Acetyl-L-Glutamate, Mitochondrial, EC 6.2.1.2
   N-acetyl-L-glutamate [cytosol] → N-acetyl-L-glutamate [mitochondria] Closed in the default model.

3222. Transport of L-Homoserine, Mitochondrial
   homoserine [mitochondria] → homoserine [cytosol] Closed in the default model.

3223. Transport of Phosphatidyl Glycerol Phosphate, Mitochondrial, EC 6.2.1.2
   PGP-CL pool [mitochondria] → PGP-CL pool [cytosol] Closed in the default model.

3224. Transport of O-Methylhippurate, Extracellular
   O-methylhippurate [cytosol] → O-methylhippurate [extracellular]
   Evidence: PMID 4436409 Closed in the default model.

3225. Transport of Prostaglandin E2, Mitochondrial
   prostaglandin E2 [mitochondria] → prostaglandin E2 [cytosol] Closed in the default model.

3226. Transport of 5Alpha-Cholest-7-En-3Beta-Ol, Endoplasmatic Reticulum
   lathosterol [cytosol] ⇌ lathosterol [endoplasmic reticulum]

3227. Transport of Phosphatidylglycerol, Endoplasmatic Reticulum
   PG-CL pool [mitochondria] → PG-CL pool [cytosol] Closed in the default model.

3228. Phosphatidylglycerol Transport, EC 3.1.3.18
   PG-CL pool [extracellular] ⇌ PG-CL pool [cytosol]
   Evidence: PMID 2164460, 6290284

3229. Phosphatidylglycerol Transport by ABCa3
   ATP [cytosol] + H2O [cytosol] + PG-CL pool [cytosol] → ADP [cytosol] + H+ [cytosol] + Pi [cytosol] + PG-CL pool [extracellular]
   Genes: ABCA3 Closed in the default model.

3230. Transport of Phosphorylase-Limit Dextrin
   glycogenin G4G4 [cytosol] → glycogenin G4G4 [extracellular] Closed in the default model.

3231. Transport of 3Alpha, 7Alpha-Dihydroxy-5Beta-Cholestanate, Active Transport
   3alpha,7alpha-dihydroxy-5beta-cholestanate [cytosol] + ATP [cytosol] + H2O [cytosol] → ADP [cytosol] + H+ [cytosol] + Pi [cytosol] + 3alpha,7alpha-dihydroxy-5beta-cholestanate [extracellular]
   Genes: ABCB11 or ABCC3 or ABCC11
   Evidence: PMID 19498215 Closed in the default model.

3232. Transport of 3Alpha, 7Alpha-Dihydroxy-5Beta-Cholestanate, Sodium Symport
   3alpha,7alpha-dihydroxy-5beta-cholestanate [cytosol] + Na+ [cytosol] ⇌ Na+ [extracellular] + 3alpha,7alpha-dihydroxy-5beta-cholestanate [extracellular]
   Genes: SLC10A1
   Evidence: PMID 19498215

3233. Transport of 3Alpha, 7Alpha, 12Alpha-Trihydroxy-5Beta-Cholestanoate, Active Transport
   3alpha,7alpha,12alpha-trihydroxy-5beta-cholestanate [cytosol] + ATP [cytosol] + H2O [cytosol] → ADP [cytosol] + H+ [cytosol] + Pi [cytosol] + 3alpha,7alpha,12alpha-trihydroxy-5beta-cholestanate [extracellular]
   Genes: ABCB11 or ABCC3 or ABCC11
   Evidence: PMID 19498215 Closed in the default model.

3234. Transport of 3Alpha, 7Alpha, 12Alpha-Trihydroxy-5Beta-Cholestanoate, Sodium Symport
   3alpha,7alpha,12alpha-trihydroxy-5beta-cholestanate [cytosol] + Na+ [cytosol] ⇌ Na+ [extracellular] + 3alpha,7alpha,12alpha-trihydroxy-5beta-cholestanate [extracellular]
   Genes: SLC10A1
   Evidence: PMID 19498215

3235. Transport of 5Beta-Cholestane-3Alpha, 7Alpha, 26-Triol, Active Transport
   5beta-cholestane-3alpha,7alpha,26-triol [cytosol] + ATP [cytosol] + H2O [cytosol] → ADP [cytosol] + H+ [cytosol] + Pi [cytosol] + 5beta-cholestane-3alpha,7alpha,26-triol [extracellular]
   Genes: ABCB11 or ABCC3 or ABCC11
   Evidence: PMID 19498215 Closed in the default model.

3236. Transport of 5Beta-Cholestane-3Alpha, 7Alpha, 26-Triol, Sodium Symport
   5beta-cholestane-3alpha,7alpha,26-triol [cytosol] + Na+ [cytosol] → Na+ [extracellular] + 5beta-cholestane-3alpha,7alpha,26-triol [extracellular]
   Genes: SLC10A1
   Evidence: PMID 19498215 Closed in the default model.

3237. Transport of 7-Ketolithocholate, Active Transport
   ATP [cytosol] + H2O [cytosol] + 7-Ketolithocholate [cytosol] → ADP [cytosol] + H+ [cytosol] + Pi [cytosol] + 7-Ketolithocholate [extracellular]
   Genes: ABCB11 or ABCC3 or ABCC11
   Evidence: PMID 19498215 Closed in the default model.

3238. Transport of 7-Ketolithocholate, Sodium Symport
   Na+ [cytosol] + 7-Ketolithocholate [cytosol] ⇌ Na+ [extracellular] + 7-Ketolithocholate [extracellular]
   Genes: SLC10A1
   Evidence: PMID 19498215

3239. Transport of Glycylleucine by the Apical Pept1 Amino Acid Transporters
   H+ [extracellular] + Glycylleucine [extracellular] → H+ [cytosol] + Glycylleucine [cytosol]
   Genes: SLC15A1
   Evidence: PMID 7858848, 14965252, 14977407, 10330047 Closed in the default model.

3240. Hydrolysis of Glycylleucine
   H2O + Glycylleucine → glycine + leucine  (cytosol)
   Genes: DPEP1 or CNDP2
   Evidence: PMID 4074331, 964683 Closed in the default model.

3241. Transport of Phenylpyruvate via Proton Symport
   H+ [extracellular] + phenylpyruvate [extracellular] ⇌ H+ [cytosol] + phenylpyruvate [cytosol]
   Genes: SLC16A7 or SLC16A3 or SLC16A1
   Evidence: PMID 4418160

3242. Transport of Phenylpyruvate via Proton Symport, Mitochondrial
   H+ [mitochondria] + phenylpyruvate [mitochondria] ⇌ H+ [cytosol] + phenylpyruvate [cytosol]
   Genes: MPC1 and MPC2
   Evidence: PMID 22883228, 25748677

3243. Transport 3-Methoxy-4-Hydroxymandelate, Extracellular
   vanillylmandelate [cytosol] → vanillylmandelate [extracellular]
   Evidence: PMID 15317907

3244. Transport of Glyoxylate, Extracellular
   glyoxalate [cytosol] → glyoxalate [extracellular]
   Evidence: PMID 17055076, 23966945

3245. 2-Methylbutyrylglycine Transport, Mitochondrial
   2-methylbutyrylglycine [mitochondria] → 2-methylbutyrylglycine [cytosol] Closed in the default model.

3246. 3-Methyl-Crotonyl-Glycine Transport, Mitochondrial
   3-methylcrotonoylglycine [mitochondria] → 3-methylcrotonoylglycine [cytosol] Closed in the default model.

3247. Isovalerylglycine Transport, Mitochondrial
   isovalerylglycine [mitochondria] → isovalerylglycine [cytosol]

3248. Transport of N-Acetyl-Tyrosine into Cytosol
   N-Acetyl-Tyrosine [mitochondria] → N-Acetyl-Tyrosine [cytosol]
   Evidence: PMID 7705801, 2507878, 11005799 Closed in the default model.

3249. Secretion of N-Acetyl-Tyrosine
   N-Acetyl-Tyrosine [cytosol] → N-Acetyl-Tyrosine [extracellular]
   Evidence: PMID 7705801, 2507878, 11005799 Closed in the default model.

3250. Transport of Succinylacetone
   Succinylacetone [cytosol] → Succinylacetone [extracellular]

3251. Transport of Acetyl-Vanilalanine
   N-Acetylvanilalanine [mitochondria] → N-Acetylvanilalanine [cytosol] Closed in the default model.

3252. Secretion of Acetyl-Vanilalanine
   N-Acetylvanilalanine [cytosol] → N-Acetylvanilalanine [extracellular] Closed in the default model.

3253. Secretion of Vanil-Lactate
   Vanil-Lactate [cytosol] → Vanil-Lactate [extracellular] Closed in the default model.

3254. Transport of 2-Hydroxy-3-Methyl-Valerate
   2-Hydroxy-3-Methyl-Valerate [cytosol] → 2-Hydroxy-3-Methyl-Valerate [extracellular] Closed in the default model.

3255. Transport of 2-Hydroxy-Isovalerate
   2-Hydroxy-Isovalerate [cytosol] ⇌ 2-Hydroxy-Isovalerate [extracellular]

3256. Transport of 2-Methyl-3-Hydroxy-Butyrate, Mitochondrial
   2-Methyl-3-Hydroxy-Butyrate [mitochondria] → 2-Methyl-3-Hydroxy-Butyrate [cytosol] Closed in the default model.

3257. Transport of 2-Methyl-3-Hydroxy-Butyrate, Extracellular
   2-Methyl-3-Hydroxy-Butyrate [cytosol] → 2-Methyl-3-Hydroxy-Butyrate [extracellular] Closed in the default model.

3258. Transport of 2-Methyl-3-Oxo-Valerate, Mitochondrial
   2-Methyl-3-Oxo-Valerate [mitochondria] → 2-Methyl-3-Oxo-Valerate [cytosol]

3259. Transport of 2-Methyl-3-Hydroxy-Valerate
   2-Methyl-3-Hydroxy-Valerate [cytosol] → 2-Methyl-3-Hydroxy-Valerate [extracellular]

3260. Transport of 3-Hydroxy-3-Methyl-Glutarate
   3-Hydroxy-3-Methyl-Glutarate [cytosol] → 3-Hydroxy-3-Methyl-Glutarate [extracellular]

3261. Transport of 3-Methyl-Glutaconate, Mitochondrial
   3-Methyl-Glutaconate [mitochondria] → 3-Methyl-Glutaconate [cytosol] Closed in the default model.

3262. Transport of 3-Methyl-Glutaconate, Extracellular
   3-Methyl-Glutaconate [cytosol] → 3-Methyl-Glutaconate [extracellular] Closed in the default model.

3263. Transport of 3-Methyl-Glutarate
   3-Methyl-Glutarate [cytosol] → 3-Methyl-Glutarate [extracellular] Closed in the default model.

3264. Transport of Propionyl-Glycine, Mitochondrial
   Propionyl-Glycine [mitochondria] → Propionyl-Glycine [cytosol] Closed in the default model.

3265. Transport of Propionyl-Glycine, Extracellular
   Propionyl-Glycine [cytosol] → Propionyl-Glycine [extracellular] Closed in the default model.

3266. Transport of Mevalonate-Lactone
   Mevalonate-Lactone [cytosol] → Mevalonate-Lactone [extracellular]
   Evidence: PMID 11522061 Closed in the default model.

3267. Transport of Tiglylglycine, Mitochondrial
   Tiglyl Glycine [mitochondria] → Tiglyl Glycine [cytosol] Closed in the default model.

3268. Transport of Tiglylglycine, Extracellular
   Tiglyl Glycine [cytosol] → Tiglyl Glycine [extracellular] Closed in the default model.

3269. Transport of 3-Hydroxy-Glutarate, Mitochondrial
   3-Hydroxy-Glutarate [mitochondria] → 3-Hydroxy-Glutarate [cytosol]
   Evidence: PMID 16573641, 18348873, 16111821

3270. Transport of 3-Hydroxy-Glutarate, Extracellular
   3-Hydroxy-Glutarate [cytosol] → 3-Hydroxy-Glutarate [extracellular]
   Evidence: PMID 16573641, 18348873, 16111821 Closed in the default model.

3271. Transport of Glutaconate, Mitochondrial
   Glutaconate [mitochondria] → Glutaconate [cytosol]
   Evidence: PMID 15922108 Closed in the default model.

3272. Transport of Glutaconate, Extracellular
   Glutaconate [cytosol] → Glutaconate [extracellular]
   Evidence: PMID 15922108 Closed in the default model.

3273. Transport of 3-Hydroxy-Isovalerate, Mitochondrial
   3-Hydroxyisovaleric Acid [mitochondria] → 3-Hydroxyisovaleric Acid [cytosol]
   Evidence: PMID 4684367, 7116632 Closed in the default model.

3274. Transport of 3-Hydroxy-Isovalerate, Extracellular
   3-Hydroxyisovaleric Acid [cytosol] → 3-Hydroxyisovaleric Acid [extracellular]
   Evidence: PMID 4684367, 7116632 Closed in the default model.

3275. Transport of 3-Hydroxy-Adipate, Peroxisomal
   3-Hydroxy-Adipate [peroxisome] → 3-Hydroxy-Adipate [cytosol]
   Evidence: PMID 2739576

3276. Transport of 3-Hydroxy-Adipate, Extracellular
   3-Hydroxy-Adipate [cytosol] → 3-Hydroxy-Adipate [extracellular]
   Evidence: PMID 2739576

3277. Transportof 3-Hydroxy-Sebacic Acid, Peroxisomal
   3-Hydroxy-Sebacic Acid [peroxisome] → 3-Hydroxy-Sebacic Acid [cytosol]
   Evidence: PMID 8295400, 14708889, 1444166

3278. Transport of 3-Hydroxy-Sebacic Acid, Extracellular, EC 2.3.1.1
   3-Hydroxy-Sebacic Acid [cytosol] → 3-Hydroxy-Sebacic Acid [extracellular]
   Evidence: PMID 8295400, 14708889, 1444166

3279. Transport of 3-Hydoxy-Suberic Acid, Peroxisomal
   3-Hydoxy-Suberic Acid [peroxisome] → 3-Hydoxy-Suberic Acid [cytosol]
   Evidence: PMID 2001377

3280. Transport of 3-Hydoxy-Suberic Acid, Extracellular
   3-Hydoxy-Suberic Acid [cytosol] → 3-Hydoxy-Suberic Acid [extracellular]
   Evidence: PMID 2001377

3281. Transport of 5-Hydroxy-Hexanoate, Extracellular, EC 2.6.1.2
   5-Hydroxyhexanoic Acid [cytosol] → 5-Hydroxyhexanoic Acid [extracellular]
   Evidence: PMID 8371066 Closed in the default model.

3282. Transport of 7-Hydroxy-Octanoate, Extracellular
   7-Hydroxy-Octanoate [cytosol] → 7-Hydroxy-Octanoate [extracellular]
   Evidence: PMID 8799296, 2094705 Closed in the default model.

3283. Transport of Ethylmalonic Acid
   Ethylmalonic Acid [cytosol] → Ethylmalonic Acid [extracellular]
   Evidence: PMID 500826, 8283379, 22133302, 8725270 Closed in the default model.

3284. Transport of Hexanoyl-Glycine
   Hexanoyl-Glycine [cytosol] → Hexanoyl-Glycine [extracellular]
   Evidence: PMID 500826, 8283379, 22133302, 8725270 Closed in the default model.

3285. Transport of Methyl-Succinate
   Methyl-Succinate [cytosol] → Methyl-Succinate [extracellular]
   Evidence: PMID 8799296, 2094705 Closed in the default model.

3286. Transport of Suberyl-Glycine
   Suberyl-Glycine [cytosol] → Suberyl-Glycine [extracellular]
   Evidence: PMID 2775902, 947635 Closed in the default model.

3287. Transport of 4-Hydroxy-Butyrate, Mitochondrial
   4-Hydroxy-Butyrate [mitochondria] → 4-Hydroxy-Butyrate [cytosol]
   Evidence: PMID 9553943, 3126356

3288. Transport of 4-Hydroxy-Butyrate, Extracellular
   4-Hydroxy-Butyrate [cytosol] → 4-Hydroxy-Butyrate [extracellular]
   Evidence: PMID 9553943, 3126356

3289. 1-Alkyl 2-Acylglycerol 3-Phosphocholine Transport, EC 3.6.3.44, 3.6.3.1
   1-alkyl-2-lysoglycerol-3-phosphocholine [cytosol] + ATP [cytosol] + H2O [cytosol] → 1-alkyl-2-lysoglycerol-3-phosphocholine [extracellular] + ADP [cytosol] + H+ [cytosol] + Pi [cytosol]
   Genes: ABCB4 or ATP8B1 or ATP8B2 or ABCA1 or ATP10A
   Evidence: PMID 9070263, 11355874, 25947375 Closed in the default model.

3290. Transport of 1-Alkyl 2-Acteylglycerol 3-Phosphocholine, EC 3.6.3.44, 3.6.3.1
   2-acetyl-1-alkyl-sn-glycero-3-phosphocholine [cytosol] + ATP [cytosol] + H2O [cytosol] → 2-acetyl-1-alkyl-sn-glycero-3-phosphocholine [extracellular] + ADP [cytosol] + H+ [cytosol] + Pi [cytosol]
   Genes: ABCB4 or ATP8B1 or ATP8B2 or ABCA1 or ATP10A
   Evidence: PMID 9070263, 11355874, 25947375 Closed in the default model.

3291. Transport of Sphingomyeline
   SM pool [cytosol] → SM pool [extracellular] Closed in the default model.

3292. Extracellular Transport of Digalactosylceramidesulfate, Active Transport, EC 3.6.3.44
   ATP [cytosol] + digalactosylceramidesulfate [cytosol] + H2O [cytosol] → ADP [cytosol] + digalactosylceramidesulfate [extracellular] + H+ [cytosol] + Pi [cytosol]
   Genes: ABCB1 or ABCC1

3293. Extracellular Transport of Sphingomyeline, Active Transport, EC 3.6.3.44
   ATP [cytosol] + H2O [cytosol] + SM pool [cytosol] → ADP [cytosol] + H+ [cytosol] + Pi [cytosol] + SM pool [extracellular]
   Genes: ABCB1 or ABCC1

3294. Transport of 2-Hydroxy-Glutarate, Extracellular
   2-Hydroxy-Glutarate [cytosol] → 2-Hydroxy-Glutarate [extracellular]
   Evidence: PMID 16573641 Closed in the default model.

3295. Transport of Glutarate, Extracellular
   Glutarate [cytosol] → Glutarate [extracellular] Closed in the default model.

3296. Transport of 7Z, 10Z-Hexadecadienoic Acid into Cytosol
   7Z,10Z-Hexadecadienoic Acid [mitochondria] + H+ [inner mitochondria] → H+ [mitochondria] + 7Z,10Z-Hexadecadienoic Acid [cytosol]
   Genes: UCP1
   Evidence: PMID 20388489, 18628202, 11446442, 10428973 Closed in the default model.

3297. Transport of 7Z, 10Z-Hexadecadienoic Acid into Extracellular Space
   ATP [cytosol] + H2O [cytosol] + 7Z,10Z-Hexadecadienoic Acid [cytosol] → ADP [cytosol] + H+ [cytosol] + Pi [cytosol] + 7Z,10Z-Hexadecadienoic Acid [extracellular]
   Evidence: PMID 24653705, 9831619, 5555776, 23104810 Closed in the default model.

3298. Transport of 7, 10, 13-Hexadecatrienoic Acid into Cytosol
   (Z,Z,Z)-7,10,13-Hexadecatrienoic Acid [mitochondria] + H+ [inner mitochondria] → H+ [mitochondria] + (Z,Z,Z)-7,10,13-Hexadecatrienoic Acid [cytosol]
   Genes: UCP1
   Evidence: PMID 20388489, 18628202, 11446442, 10428973 Closed in the default model.

3299. Transport of 7, 10, 13-Hexadecatrienoic Acid into Extracellular Space
   ATP [cytosol] + H2O [cytosol] + (Z,Z,Z)-7,10,13-Hexadecatrienoic Acid [cytosol] → ADP [cytosol] + H+ [cytosol] + Pi [cytosol] + (Z,Z,Z)-7,10,13-Hexadecatrienoic Acid [extracellular]
   Evidence: PMID 24653705, 9831619, 5555776, 23104810 Closed in the default model.

3300. Transport of Trans-Delta-2-Heptadecanoic Acid, Mitochondrial
   Trans-Delta-2-Heptadecanoic Acid [mitochondria] + H+ [inner mitochondria] → H+ [mitochondria] + Trans-Delta-2-Heptadecanoic Acid [cytosol]
   Genes: UCP1
   Evidence: PMID 20388489, 18628202, 11446442, 10428973 Closed in the default model.

3301. Transport of Trans-Delta-2-Heptadecanoic Acid, Extracellular
   ATP [cytosol] + H2O [cytosol] + Trans-Delta-2-Heptadecanoic Acid [cytosol] → ADP [cytosol] + H+ [cytosol] + Pi [cytosol] + Trans-Delta-2-Heptadecanoic Acid [extracellular]
   Evidence: PMID 24653705, 9831619, 5555776, 23104810 Closed in the default model.

3302. Transport of Trans, Cis, Cis-2, 11, 14-Eicosatrienoic Acid
   ATP [cytosol] + H2O [cytosol] + Trans,Cis,Cis-2,11,14-Eicosatrienoic Acid [cytosol] → ADP [cytosol] + H+ [cytosol] + Pi [cytosol] + Trans,Cis,Cis-2,11,14-Eicosatrienoic Acid [extracellular] Closed in the default model.

3303. Transport of 5, 8, 11, 14, 17-Eicosapentenoic Acid, Mitochondrial
   5,8,11,14,17-Eicosapentenoic Acid [mitochondria] + H+ [inner mitochondria] → H+ [mitochondria] + 5,8,11,14,17-Eicosapentenoic Acid [cytosol]
   Genes: UCP1
   Evidence: PMID 20388489, 18628202, 11446442, 10428973 Closed in the default model.

3304. Transport of 5, 8, 11, 14, 17-Eicosapentenoic Acid, Extracellular Space
   ATP [cytosol] + H2O [cytosol] + 5,8,11,14,17-Eicosapentenoic Acid [cytosol] → ADP [cytosol] + H+ [cytosol] + Pi [cytosol] + 5,8,11,14,17-Eicosapentenoic Acid [extracellular]
   Evidence: PMID 24653705, 9831619, 5555776, 23104810 Closed in the default model.

3305. Transport of Androst-4-Ene-3, 17-Dione, Extracellular
   4-androstene-3,17-dione [cytosol] + ATP [cytosol] + H2O [cytosol] → ADP [cytosol] + H+ [cytosol] + Pi [cytosol] + 4-androstene-3,17-dione [extracellular]
   Genes: ABCB1
   Evidence: PMID 15290871

3306. Transport of 5Alpha-Androstane-3Alpha, 17Beta-Diol, Extracellular
   5alpha-androstane-3alpha,17beta-diol [cytosol] + ATP [cytosol] + H2O [cytosol] → ADP [cytosol] + H+ [cytosol] + Pi [cytosol] + 5alpha-androstane-3alpha,17beta-diol [extracellular]
   Genes: ABCB1
   Evidence: PMID 15290871

3307. Transport of 2-Hydroxyestradiol-17Beta, Extracellular
   2-hydroxyestradiol-17beta [cytosol] + ATP [cytosol] + H2O [cytosol] → ADP [cytosol] + H+ [cytosol] + Pi [cytosol] + 2-hydroxyestradiol-17beta [extracellular]
   Genes: ABCB1
   Evidence: PMID 15290871

3308. Transport of 2-Methoxyestrone, Extracellular
   2-methoxyestrone [cytosol] + ATP [cytosol] + H2O [cytosol] → ADP [cytosol] + H+ [cytosol] + Pi [cytosol] + 2-methoxyestrone [extracellular]
   Genes: ABCB1
   Evidence: PMID 15290871

3309. Transport of 2-Methoxyestradiol-17Beta, Extracellular
   2-methoxyestradiol-17beta [cytosol] + ATP [cytosol] + H2O [cytosol] → ADP [cytosol] + H+ [cytosol] + Pi [cytosol] + 2-methoxyestradiol-17beta [extracellular]
   Genes: ABCB1
   Evidence: PMID 15290871

3310. Transport of 21-Hydroxyallopregnanolone, Extracellular
   21-hydroxyallopregnanolone [cytosol] + ATP [cytosol] + H2O [cytosol] → ADP [cytosol] + H+ [cytosol] + Pi [cytosol] + 21-hydroxyallopregnanolone [extracellular]
   Genes: ABCB1
   Evidence: PMID 15290871

3311. Transport of 11-Deoxycortisol, Extracellular
   11-deoxycortisol [cytosol] + ATP [cytosol] + H2O [cytosol] → ADP [cytosol] + H+ [cytosol] + Pi [cytosol] + 11-deoxycortisol [extracellular]
   Genes: ABCB1
   Evidence: PMID 15290871

3312. Transport of 11-Deoxycorticosterone, Extracellular
   11-deoxycorticosterone [cytosol] + ATP [cytosol] + H2O [cytosol] → ADP [cytosol] + H+ [cytosol] + Pi [cytosol] + 11-deoxycorticosterone [extracellular]
   Genes: ABCB1
   Evidence: PMID 15290871

3313. Transport of Pregnenolone, Extracellular
   ATP [cytosol] + H2O [cytosol] + pregnenolone [cytosol] → ADP [cytosol] + H+ [cytosol] + Pi [cytosol] + pregnenolone [extracellular]
   Genes: ABCB1
   Evidence: PMID 15290871

3314. Transport of Allopregnanolone, Extracellular
   allopregnanolone [cytosol] + ATP [cytosol] + H2O [cytosol] → ADP [cytosol] + H+ [cytosol] + Pi [cytosol] + allopregnanolone [extracellular]
   Genes: ABCB1
   Evidence: PMID 15290871

3315. Transport of 17Alpha-Hydroxyprogesterone, Extracellular
   17alpha-hydroxyprogesterone [cytosol] + ATP [cytosol] + H2O [cytosol] → ADP [cytosol] + H+ [cytosol] + Pi [cytosol] + 17alpha-hydroxyprogesterone [extracellular]
   Genes: ABCB1
   Evidence: PMID 15290871

3316. Transport of 17Alpha-Hydroxypregnenolone, Extracellular
   17alpha-hydroxypregnenolone [cytosol] + ATP [cytosol] + H2O [cytosol] → ADP [cytosol] + H+ [cytosol] + Pi [cytosol] + 17alpha-hydroxypregnenolone [extracellular]
   Genes: ABCB1
   Evidence: PMID 15290871

3317. Transport of 5Alpha-Pregnane-3, 20-Dione, Extracellular
   5alpha-pregnane-3,20-dione [cytosol] + ATP [cytosol] + H2O [cytosol] → ADP [cytosol] + H+ [cytosol] + Pi [cytosol] + 5alpha-pregnane-3,20-dione [extracellular]
   Genes: ABCB1
   Evidence: PMID 15290871

3318. Transport of Pregnenolone Sulfate, Extracellular
   ATP [cytosol] + H2O [cytosol] + pregnenolone sulfate [cytosol] → ADP [cytosol] + H+ [cytosol] + Pi [cytosol] + pregnenolone sulfate [extracellular]
   Genes: ABCB1
   Evidence: PMID 15290871

3319. Transport of 17Alpha-Hydroxypregnenolone Sulfate, Extracellular
   17alpha-hydroxypregnenolone sulfate [cytosol] + ATP [cytosol] + H2O [cytosol] → ADP [cytosol] + H+ [cytosol] + Pi [cytosol] + 17alpha-hydroxypregnenolone sulfate [extracellular]
   Genes: ABCB1
   Evidence: PMID 15290871

3320. Transport (ATP-Dependent) into Extracellular Space, EC 3.6.3.44
   4-hydroxy-2-nonenal [cytosol] + ATP [cytosol] + H2O [cytosol] → ADP [cytosol] + H+ [cytosol] + Pi [cytosol] + 4-hydroxy-2-nonenal [extracellular]
   Genes: ABCC1
   Evidence: PMID 17121932

3321. Transport by Glut-5 Transporter into Extracellular Space
   D-glucarate [extracellular] → D-glucarate [cytosol]
   Genes: SLC2A5
   Evidence: PMID 23084044 Closed in the default model.

3322. 2-Hydroxyphenylacetate Proton Symport, Cytosol, EC 3.6.3.44
   2-hydroxyphenylacetate [cytosol] + H+ [cytosol] ⇌ H+ [extracellular] + 2-hydroxyphenylacetate [extracellular]
   Genes: SLC16A1
   Evidence: PMID 15686408

3323. N (8)-Acetylspermidinium Transport, Cytosol
   N8-acetylspermidine [cytosol] ⇌ N8-acetylspermidine [extracellular]
   Genes: SLC22A1
   Evidence: PMID 23851697

3324. Facilitated Diffusion Through Uniport Oct1 into Extracellular Space, EC 3.6.3.44
   N-methylhistamine [cytosol] → N-methylhistamine [extracellular]
   Genes: SLC22A3
   Evidence: PMID 12883891, 16648665 Closed in the default model.

3325. Facilitated Diffusion Through Uniport Oct2 into Extracellular Space
   N-methylsalsolinol [cytosol] → N-methylsalsolinol [extracellular]
   Genes: SLC22A2
   Evidence: PMID 17460754 Closed in the default model.

3326. Facilitated Diffusion Through Uniport Oct2 into Extracellular Space, EC 3.6.3.44
   salsolinol [cytosol] ⇌ salsolinol [extracellular]
   Genes: SLC22A2
   Evidence: PMID 17460754

3327. Transport by Monocarboxylate Transporter-2 into Extracellular Space
   H+ [extracellular] + 2-oxobutyrate [extracellular] ⇌ 2-oxobutyrate [cytosol] + H+ [cytosol]
   Genes: SLC16A7
   Evidence: PMID 9786900, 17502341

3328. MAR05348
   2-oxobutyrate [cytosol] + H+ [cytosol] → 2-oxobutyrate [mitochondria] + H+ [mitochondria]
   Genes: SLC16A8 or SLC16A6 or SLC16A7 or SLC16A3 or SLC16A1 or SLC16A4 or SLC16A5
   Evidence: PMID 12107270, 12739169, 12829793, 17245649, 18375207, 8476015, 8557697, 9786900

3329. MAR05349
   2-oxobutyrate [mitochondria] + H+ [inner mitochondria] → 2-oxobutyrate [cytosol] + H+ [mitochondria]
   Genes: SLC16A8 or SLC16A6 or SLC16A7 or SLC16A3 or SLC16A1 or SLC16A4 or SLC16A5
   Evidence: PMID 17603022, 6240978, 7876265 Closed in the default model.

3330. Transport by ABCg2 into Extracellular Space, EC 3.6.3.44
   ATP [cytosol] + H2O [cytosol] + protoporphyrin [cytosol] → ADP [cytosol] + H+ [cytosol] + Pi [cytosol] + protoporphyrin [extracellular]
   Genes: ABCG2
   Evidence: PMID 20705604

3331. Tyraminium Proton Symport, Cytosol, EC 3.6.3.44
   H+ [cytosol] + tyramine [cytosol] ⇌ H+ [extracellular] + tyramine [extracellular]
   Genes: SLC29A4
   Evidence: PMID 16099839

3332. Tryptaminium Transport, Cytosol
   H+ [cytosol] + tryptamine [cytosol] → H+ [extracellular] + tryptamine [extracellular]
   Genes: SLC29A4
   Evidence: PMID 16099839, 22396231 Closed in the default model.

3333. Transport by Pmat Transporter into Extracellular Space, EC 3.6.3.44
   H+ [cytosol] + N-methylsalsolinol [cytosol] → H+ [extracellular] + N-methylsalsolinol [extracellular]
   Genes: SLC29A4
   Evidence: PMID 26376205 Closed in the default model.

3334. Transport in via Sodium Symport into Extracellular Space
   Na+ [extracellular] + selenomethionine [extracellular] → Na+ [cytosol] + selenomethionine [cytosol]
   Genes: (CLTRN and SLC6A19) or (ACE2 and SLC6A19) or SLC38A1 or SLC38A2 or SLC22A5 or SLC6A14
   Evidence: PMID 2723818 Closed in the default model.

3335. Assumed Passive Diffusion into Extracellular Space
   selenomethionine [extracellular] ⇌ selenomethionine [cytosol]

3336. Transport (ATP-Dependent) into Extracellular Space
   5(S)-HEPE [cytosol] + ATP [cytosol] + H2O [cytosol] → ADP [cytosol] + H+ [cytosol] + Pi [cytosol] + 5(S)-HEPE [extracellular]
   Genes: ABCC1 or ABCC4
   Evidence: PMID 18353444, 23945567

3337. Transport (ATP-Dependent) into Extracellular Space, EC 3.6.3.44
   5,15-DiHETE [cytosol] + ATP [cytosol] + H2O [cytosol] → ADP [cytosol] + H+ [cytosol] + Pi [cytosol] + 5,15-DiHETE [extracellular]
   Genes: ABCC1 or ABCC4
   Evidence: PMID 18353444, 23945567

3338. Transport (ATP-Dependent) into Extracellular Space
   15-deoxy-prostaglandin J2 [cytosol] + ATP [cytosol] + H2O [cytosol] → ADP [cytosol] + H+ [cytosol] + Pi [cytosol] + 15-deoxy-prostaglandin J2 [extracellular]
   Genes: ABCC1 or ABCC4
   Evidence: PMID 12835412, 18353444 Closed in the default model.

3339. Transport (ATP-Dependent) into Extracellular Space, EC 3.6.3.44
   11-dehydro-thromboxane B2 [cytosol] + ATP [cytosol] + H2O [cytosol] → ADP [cytosol] + H+ [cytosol] + Pi [cytosol] + 11-dehydro-thromboxane B2 [extracellular]
   Genes: ABCC1 or ABCC4
   Evidence: PMID 12835412, 18353444

3340. Transport by Ent1/Ent2 into Extracellular Space
   quinonoid dihydrobiopterin [extracellular] ⇌ quinonoid dihydrobiopterin [cytosol]
   Genes: SLC29A1 or SLC29A2
   Evidence: PMID 20956085

3341. Export Mediated by ATP Binding Cassette (ABC) Transporters, EC 3.6.3.44
   ATP [cytosol] + H2O [cytosol] + sphingosine-1-phosphate [cytosol] → ADP [cytosol] + H+ [cytosol] + Pi [cytosol] + sphingosine-1-phosphate [extracellular]
   Genes: ABCC1 or ABCA1 Closed in the default model.

3342. Tyraminium Transport, Cytosol, EC 3.6.3.44
   tyramine [cytosol] → tyramine [extracellular]
   Genes: SLC22A2 or SLC22A3 or SLC22A1
   Evidence: PMID 16722235 Closed in the default model.

3343. Facilitated Diffusion Through Uniport Octs Transporters into Extracellular Space
   1,3-diaminopropane [cytosol] ⇌ 1,3-diaminopropane [extracellular]
   Genes: SLC22A2 or SLC22A3 or SLC22A1
   Evidence: PMID 23458604, 21128598

3344. (3, 4-Dihydroxyphenyl)Acetate (Dopac) Transport, Cytosol
   3,4-dihydroxyphenylacetate [cytosol] ⇌ 3,4-dihydroxyphenylacetate [extracellular]
   Genes: SLC22A8 or SLC22A6
   Evidence: PMID 14737013

3345. 3, 4-Dihydroxymandelate Transport, Cytosol
   3,4-dihydroxymandelate [cytosol] ⇌ 3,4-dihydroxymandelate [extracellular]
   Genes: SLC22A8 or SLC22A6
   Evidence: PMID 14737013

3346. 5-Methoxytryptophol Transport, Cytosol
   5-methoxytryptophol [cytosol] ⇌ 5-methoxytryptophol [extracellular]
   Genes: SLC22A8 or SLC22A6
   Evidence: PMID 14737013

3347. Transport of Isobutyrylglycine into Cytosol
   isobutyrylglycine [mitochondria] → isobutyrylglycine [cytosol]
   Evidence: PMID 20836999 Closed in the default model.

3348. Transport of Isobutyrylglycine into Extracellular Space, EC 3.1.2.2
   isobutyrylglycine [cytosol] → isobutyrylglycine [extracellular]
   Evidence: PMID 20836999 Closed in the default model.

3349. Transport of N-Acetyl-L-Cysteine into Cytosol
   N-acetyl-L-cysteine [mitochondria] ⇌ N-acetyl-L-cysteine [cytosol]

3350. Transport of N-Acetyl-L-Cysteine into Extracellular Space
   N-acetyl-L-cysteine [cytosol] ⇌ N-acetyl-L-cysteine [extracellular]

3351. Transport of Trans-4-Coumarate, Mitochondrial
   4-coumarate [mitochondria] ⇌ 4-coumarate [cytosol]

3352. Transport of 4-Hydroxybenzoate, Extracellular Space
   4-hydroxybenzoate [cytosol] → 4-hydroxybenzoate [extracellular]

3353. Transport of Succinic Semialdehyde, Mitochondrial
   succinate semialdehyde [mitochondria] → succinate semialdehyde [cytosol] Closed in the default model.

3354. Transport of Succinic Semialdehyde, Extracellular Space, EC 3.1.2.2
   succinate semialdehyde [cytosol] → succinate semialdehyde [extracellular] Closed in the default model.

3355. Transport of 15(R)-HEPE, Endoplasmatic Reticulum, Active Transport
   15(R)-HEPE [endoplasmic reticulum] + ATP [endoplasmic reticulum] + H2O [endoplasmic reticulum] → 15(R)-HEPE [cytosol] + ADP [endoplasmic reticulum] + H+ [endoplasmic reticulum] + Pi [endoplasmic reticulum]
   Evidence: PMID 24653705, 9831619, 5555776, 23104810 Closed in the default model.

3356. Transport of 15(R)-HEPE, Extracellular Space, Active Transport, EC 3.1.2.2
   15(R)-HEPE [cytosol] + ATP [cytosol] + H2O [cytosol] → ADP [cytosol] + H+ [cytosol] + Pi [cytosol] + 15(R)-HEPE [extracellular]
   Evidence: PMID 24653705, 9831619, 5555776, 23104810

3357. Transport of Succinic Semialdehyde, Mitochondrial
   ecgonine-methyl ester [endoplasmic reticulum] → ecgonine-methyl ester [cytosol] Closed in the default model.

3358. Transport of Succinic Semialdehyde, Extracellular Space
   ecgonine-methyl ester [cytosol] ⇌ ecgonine-methyl ester [extracellular]

3359. Transport of 12 Hydroxy Arachidonic Acid, Endoplasmatic Reticulum, Active Transport
   12-hydroxy-arachidonate [endoplasmic reticulum] + ATP [endoplasmic reticulum] + H2O [endoplasmic reticulum] → ADP [endoplasmic reticulum] + H+ [endoplasmic reticulum] + Pi [endoplasmic reticulum] + 12-hydroxy-arachidonate [cytosol]
   Evidence: PMID 9831619, 5555776, 23104810

3360. Transport of 12 Hydroxy Arachidonic Acid, Extracellular Space, Active Transport
   ATP [cytosol] + H2O [cytosol] + 12-hydroxy-arachidonate [cytosol] → ADP [cytosol] + H+ [cytosol] + Pi [cytosol] + 12-hydroxy-arachidonate [extracellular]
   Evidence: PMID 9831619, 5555776, 23104810

3361. Transport of 18 Hydroxy Arachidonic Acid, Endoplasmatic Reticulum, Active Transport
   18-hydroxy-arachidonate [endoplasmic reticulum] + ATP [endoplasmic reticulum] + H2O [endoplasmic reticulum] → ADP [endoplasmic reticulum] + H+ [endoplasmic reticulum] + Pi [endoplasmic reticulum] + 18-hydroxy-arachidonate [cytosol]
   Evidence: PMID 9831619, 5555776, 23104810

3362. Transport of 18 Hydroxy Arachidonic Acid, Extracellular Space, Active Transport
   ATP [cytosol] + H2O [cytosol] + 18-hydroxy-arachidonate [cytosol] → ADP [cytosol] + H+ [cytosol] + Pi [cytosol] + 18-hydroxy-arachidonate [extracellular]
   Evidence: PMID 9831619, 5555776, 23104810

3363. Transport of Squalene, Endoplasmatic Reticulum, within Chylomicron
   squalene [endoplasmic reticulum] → squalene [cytosol]
   Evidence: PMID 10998465 Closed in the default model.

3364. Transport of Squalene, Extracellular Space, within Chylomicron
   squalene [cytosol] → squalene [extracellular]
   Evidence: PMID 10998465

3365. Transport of 5-Guanidino-2-Oxopentanoic Acid, Peroxisomal
   5-guanidino-2-oxopentanoate [peroxisome] ⇌ 5-guanidino-2-oxopentanoate [cytosol]

3366. Transport of 5-Guanidino-2-Oxopentanoic Acid, Extracellular
   5-guanidino-2-oxopentanoate [cytosol] ⇌ 5-guanidino-2-oxopentanoate [extracellular]

3367. Transport of 3Beta-Hydroxyandrost-5-En-17-One
   ATP [cytosol] + dehydroepiandrosterone [cytosol] + H2O [cytosol] → ADP [cytosol] + H+ [cytosol] + Pi [cytosol] + dehydroepiandrosterone [extracellular]
   Evidence: PMID 15448171

3368. Transport of 16Alpha-Hydroxydehydroepiandrosterone, Endoplasmatic Reticulum
   16alpha-hydroxydehydroepiandrosterone [endoplasmic reticulum] + ATP [cytosol] + H2O [cytosol] → ADP [cytosol] + H+ [cytosol] + Pi [cytosol] + 16alpha-hydroxydehydroepiandrosterone [cytosol]
   Evidence: PMID 15290871

3369. Transport of 16Alpha-Hydroxydehydroepiandrosterone, Extracellular
   ATP [cytosol] + H2O [cytosol] + 16alpha-hydroxydehydroepiandrosterone [cytosol] → ADP [cytosol] + H+ [cytosol] + Pi [cytosol] + 16alpha-hydroxydehydroepiandrosterone [extracellular]
   Genes: ABCB1
   Evidence: PMID 15290871

3370. Transport of 5Alpha-Androstane-3, 17-Dione, Endoplasmatic Reticulum
   5alpha-androstane-3,17-dione [endoplasmic reticulum] + ATP [cytosol] + H2O [cytosol] → 5alpha-androstane-3,17-dione [cytosol] + ADP [cytosol] + H+ [cytosol] + Pi [cytosol]
   Evidence: PMID 15290871 Closed in the default model.

3371. Transport of 5Alpha-Androstane-3, 17-Dione, Extracellular
   5alpha-androstane-3,17-dione [cytosol] + ATP [cytosol] + H2O [cytosol] → ADP [cytosol] + H+ [cytosol] + Pi [cytosol] + 5alpha-androstane-3,17-dione [extracellular]
   Genes: ABCB1
   Evidence: PMID 15290871

3372. Transport of Estrone, Extracellular
   ATP [cytosol] + estrone [cytosol] + H2O [cytosol] → ADP [cytosol] + H+ [cytosol] + Pi [cytosol] + estrone [extracellular]
   Evidence: PMID 15290871, 11105986

Subsystem: Transport reactions